Riboflavin metabolism in an organism or community that the file does not name
Subsystem of SRR9220790.asm1 (Gibbons-Lab/2021_microbiome_course_data), a genome-scale metabolic model of an organism or community that the file does not name. It holds 3 reactions and 7 genes.
The model file names no subsystems; reactions are grouped by the subsystem or pathway that their identifiers have in BiGG, VMH, KEGG or MetaCyc, so a group may be only a fragment of its pathway.

- FMN C17H19N4O9P + H2O -> Phosphate + Riboflavin C17H20N4O6 in the cytosol. Acid phosphatase (FMN) (EC 3.1.3.102, 3.1.3.2), encoded by k141_212_33 or k141_252_15 or k141_69_91 or k141_79_46.
- GTP + 3 H2O -> 2 5 Diamino 6 hydroxy 4 5 phosphoribosylamino pyrimidine + Formate + 2 H+ + Diphosphate in the cytosol. GTP cyclohydrolase II, encoded by k141_241_23 or k141_52_32.
- 2 5 Diamino 6 hydroxy 4 5 phosphoribosylamino pyrimidine + H2O + H+ -> 5-Amino-6-(5'-phosphoribosylamino)uracil + Ammonium in the cytosol. Diaminohydroxyphosphoribosylaminopyrimidine deaminase, encoded by k141_18_33.

Genes: k141_212_33, k141_252_15, k141_69_91, k141_79_46, k141_18_33, k141_241_23, k141_52_32